Glutathione metabolism in Streptococcus pneumoniae (strain ATCC 700669 / Spain 23F-1)
Subsystem of Path2Models BMID000000141326, a genome-scale metabolic model of Streptococcus pneumoniae (strain ATCC 700669 / Spain 23F-1). It holds 10 reactions and 11 genes.
The model assigns no subsystems; reactions are grouped by the KEGG pathway of their KEGG reaction, so a group may be only a fragment of its pathway. Arrows are two-way because the pipeline did not curate directions.

reaction | equation | compartment | EC | gene rule | PMID
MNXR2793_i: 6-phospho-D-gluconate:NADP+ 2-oxidoreductase (decarboxylating) | CO(2) + D-ribulose 5-phosphate(2-) + NADPH <-> 6-phosphonatooxy-D-gluconate + NADP(+) | intracellular | 1.1.1.-, 1.1.1.44 | SPN23F_03470 or MetaCyc_GJFJ_346_MONOMER | -
MNXR2456_i: D-glucose-6-phosphate:NADP+ 1-oxidoreductase | H(+) + 6-O-phosphono-D-glucono-1,5-lactone + NADPH <-> NADP(+) + beta-D-glucose 6-phosphate(2-) | intracellular | 1.1.1.49 | SPN23F_11380 or MetaCyc_GJFJ_1102_MONOMER | -
MNXR2826_i: glutathione:NADP+ oxidoreductase | H(+) + glutathione disulfide(2-) + NADPH <-> NADP(+) + 2 glutathione | intracellular | 1.6.4.2, 1.8.1.7 | SPN23F_07100 or MetaCyc_GJFJ_705_MONOMER | -
MNXR2828_i: glutathione:hydrogen-peroxide oxidoreductase | hydrogen peroxide + 2 glutathione <-> glutathione disulfide(2-) + 2 H2O | intracellular | 1.11.1.9 | SPN23F_02880 or MetaCyc_GJFJ_288_MONOMER | -
MNXR59453_i: glutathione:lipid-hydroperoxide oxidoreductase | lipid + glutathione disulfide(2-) + 2 H2O <-> alkyl hydroperoxide + 2 glutathione | intracellular | 1.11.1.12 | MetaCyc_GJFJ_288_MONOMER | -
MNXR4895_i: S-adenosylmethioninamine:spermidine 3-aminopropyltransferase | H(+) + 5'-S-methyl-5'-thioadenosine + spermine(4+) <-> spermidine(3+) + S-adenosylmethioninaminium | intracellular | 2.5.1.16, 2.5.1.22 | SPN23F_08420 or MetaCyc_GJFJ_829_MONOMER | -
MNXR4892_i: S-adenosylmethioninamine:putrescine 3-aminopropyltransferase | H(+) + spermidine(3+) + 5'-S-methyl-5'-thioadenosine <-> putrescine + S-adenosylmethioninaminium | intracellular | 2.5.1.16 | SPN23F_08420 or MetaCyc_GJFJ_829_MONOMER | -
MNXR60752_i: S-adenosylmethioninamine:cadaverine 3-aminopropyltransferase | H(+) + 5'-S-methyl-5'-thioadenosine + aminopropylcadaverine <-> S-adenosylmethioninaminium + cadaverine | intracellular | 2.5.1.16 | SPN23F_08420 | -
MNXR15854_i: R04951 | H2O + R-S-Cysteinylglycine <-> S-alkyl-L-cysteine + glycine | intracellular | 3.4.11.1, 3.4.11.2, 3.4.11.23, 3.4.13.- | SPN23F_07250 | -
MNXR718_i: L-cysteinylglycine dipeptidase | H2O + L-cysteinylglycine <-> glycine + L-cysteine zwitterion | intracellular | 3.4.11.1, 3.4.11.2, 3.4.11.23, 3.4.13.-, 3.4.13.18, 3.4.13.3 | SPN23F_07250 | -

Genes: SPN23F_03470, MetaCyc_GJFJ_346_MONOMER, SPN23F_11380, MetaCyc_GJFJ_1102_MONOMER, SPN23F_08420, MetaCyc_GJFJ_829_MONOMER, SPN23F_07250, SPN23F_02880, MetaCyc_GJFJ_288_MONOMER, SPN23F_07100, MetaCyc_GJFJ_705_MONOMER